# Carbon metabolism - Acidihalobacter prosperus
KEGG pathway aprs01200
Organism: Acidihalobacter prosperus (Prokaryotes > Bacteria > other Gammaproteobacteria > Acidihalobacter)
The steps and any description are KEGG's general ones. This genome's genes are matched to them by orthology.
Class: Pathway map

Carbon metabolism is the most basic aspect of life. This map presents an overall view of central carbon metabolism, where the number of carbons is shown for each compound denoted by a circle, excluding a cofactor (CoA, CoM, THF, or THMPT) that is replaced by an asterisk. The map contains carbon utilization pathways of glycolysis (map00010), pentose phosphate pathway (map00030), and citrate cycle (map00020), and six known carbon fixation pathways (map00710 and map00720) as well as some pathways of methane metabolism (map00680). The six carbon fixation pathways are: (1) reductive pentose phosphate cycle (Calvin cycle) in plants and cyanobacteria that perform oxygenic photosynthesis, (2) reductive citrate cycle in photosynthetic green sulfur bacteria and some chemolithoautotrophs, (3) 3-hydroxypropionate bi-cycle in photosynthetic green nonsulfur bacteria, two variants of 4-hydroxybutyrate pathways in Crenarchaeota called (4) hydroxypropionate-hydroxybutyrate cycle and (5) dicarboxylate-hydroxybutyrate cycle, and (6) reductive acetyl-CoA pathway in methanogenic bacteria.

## Citrate cycle (TCA cycle, Krebs cycle) (module M00009, complete in this genome)
1. Acetyl-CoA + Oxaloacetate <=> Citrate. Citrate + CoA <=> Acetyl-CoA + H2O + Oxaloacetate (R00351, EC 2.3.3.1). Catalysed by citrate synthase: BI364_10865.
2. Citrate => Isocitrate. Citrate <=> cis-Aconitate + H2O (R01325, EC 4.2.1.3). Catalysed by aconitate hydratase: BI364_09185. Then: Isocitrate <=> cis-Aconitate + H2O (R01900, EC 4.2.1.3). Catalysed by aconitate hydratase: BI364_09185. Alternatively: Citrate <=> Isocitrate (R01324, EC 4.2.1.3). Catalysed by aconitate hydratase: BI364_09185.
3. Isocitrate => 2-Oxoglutarate. Isocitrate + NADP+ <=> Oxalosuccinate + NADPH + H+ (R01899, EC 1.1.1.42). Catalysed by isocitrate dehydrogenase: BI364_09165. Then: Oxalosuccinate <=> 2-Oxoglutarate + CO2 (R00268, EC 1.1.1.42). Catalysed by isocitrate dehydrogenase: BI364_09165. Alternatively: Isocitrate + NADP+ <=> 2-Oxoglutarate + CO2 + NADPH + H+ (R00267, EC 1.1.1.42). Catalysed by isocitrate dehydrogenase: BI364_09165.
4. 2-Oxoglutarate + Enzyme N6-(lipoyl)lysine => [Dihydrolipoyllysine-residue succinyltransferase] S-succinyldihydrolipoyllysine. 2-Oxoglutarate + Thiamin diphosphate <=> 3-Carboxy-1-hydroxypropyl-ThPP + CO2 (R00621, EC 1.2.4.2). Catalysed by 2-oxoglutarate dehydrogenase E1 component: BI364_00225. Then: 3-Carboxy-1-hydroxypropyl-ThPP + Enzyme N6-(lipoyl)lysine <=> [Dihydrolipoyllysine-residue succinyltransferase] S-succinyldihydrolipoyllysine + Thiamin diphosphate (R03316, EC 1.2.4.2). Catalysed by 2-oxoglutarate dehydrogenase E1 component: BI364_00225. Alternatively: 2-Oxoglutarate + Enzyme N6-(lipoyl)lysine <=> [Dihydrolipoyllysine-residue succinyltransferase] S-succinyldihydrolipoyllysine + CO2 (R01700, EC 1.2.4.2). Catalysed by 2-oxoglutarate dehydrogenase E1 component: BI364_00225.
5. [Dihydrolipoyllysine-residue succinyltransferase] S-succinyldihydrolipoyllysine => Succinyl-CoA + Enzyme N6-(dihydrolipoyl)lysine. Succinyl-CoA + Enzyme N6-(dihydrolipoyl)lysine <=> CoA + [Dihydrolipoyllysine-residue succinyltransferase] S-succinyldihydrolipoyllysine (R02570, EC 2.3.1.61). Catalysed by 2-oxoglutarate dehydrogenase E2 component (dihydrolipoamide succinyltransferase): BI364_00220.
6. Enzyme N6-(dihydrolipoyl)lysine => Enzyme N6-(lipoyl)lysine. Enzyme N6-(dihydrolipoyl)lysine + NAD+ <=> Enzyme N6-(lipoyl)lysine + NADH + H+ (R07618, EC 1.8.1.4). Catalysed by dihydrolipoyl dehydrogenase: BI364_00215, BI364_03900, BI364_12150.
7. Succinyl-CoA <=> Succinate. ATP + Succinate + CoA <=> ADP + Orthophosphate + Succinyl-CoA (R00405, EC 6.2.1.5). Catalysed by succinyl-CoA synthetase alpha subunit: BI364_14370; succinyl-CoA synthetase beta subunit: BI364_14375.
8. Succinate <=> Fumarate. Quinone + Succinate <=> Hydroquinone + Fumarate (R02164, EC 1.3.5.1). Catalysed by succinate dehydrogenase flavoprotein subunit: BI364_09340; succinate dehydrogenase iron-sulfur subunit: BI364_09335; succinate dehydrogenase cytochrome b subunit: BI364_09350; succinate dehydrogenase membrane anchor subunit: BI364_09345; succinate dehydrogenase flavoprotein subunit: BI364_08730; succinate dehydrogenase iron-sulfur subunit: BI364_08770; succinate dehydrogenase subunit C: BI364_08765; succinate dehydrogenase subunit D: BI364_08760.
9. Fumarate <=> (S)-Malate. (S)-Malate <=> Fumarate + H2O (R01082, EC 4.2.1.2). Catalysed by fumarate hydratase subunit alpha: BI364_08740; fumarate hydratase, class II: aspA (BI364_09245).
10. (S)-Malate <=> Oxaloacetate. (S)-Malate + NAD+ <=> Oxaloacetate + NADH + H+ (R00342, EC 1.1.1.37). Catalysed by malate dehydrogenase: BI364_06555.

## Pentose phosphate pathway, non-oxidative phase, fructose-6P => ribose-5P (module M00007, complete in this genome)
1. D-Fructose 6-phosphate + D-Glyceraldehyde 3-phosphate <=> D-Erythrose 4-phosphate + D-Xylulose 5-phosphate (R01067, EC 2.2.1.1). Catalysed by transketolase: BI364_01455, BI364_08990.
2. D-Erythrose 4-phosphate + D-Fructose 6-phosphate <=> Sedoheptulose 7-phosphate + D-Glyceraldehyde 3-phosphate. Sedoheptulose 7-phosphate + D-Glyceraldehyde 3-phosphate <=> D-Erythrose 4-phosphate + D-Fructose 6-phosphate (R08575, EC 2.2.1.2). Catalysed by transaldolase: BI364_09005, BI364_13315.
3. Sedoheptulose 7-phosphate + D-Glyceraldehyde 3-phosphate <=> D-Ribose 5-phosphate + D-Xylulose 5-phosphate (R01641, EC 2.2.1.1). Catalysed by transketolase: BI364_01455, BI364_08990.
4. D-Xylulose 5-phosphate <=> D-Ribulose 5-phosphate. D-Ribulose 5-phosphate <=> D-Xylulose 5-phosphate (R01529, EC 5.1.3.1). Catalysed by ribulose-phosphate 3-epimerase: BI364_01630.
5. D-Ribulose 5-phosphate <=> D-Ribose 5-phosphate. D-Ribose 5-phosphate <=> D-Ribulose 5-phosphate (R01056, EC 5.3.1.6). Catalysed by ribose 5-phosphate isomerase A: BI364_01725.

## Glycine cleavage system (module M00621, complete in this genome)
1. Glycine + Lipoylprotein <=> [Protein]-S8-aminomethyldihydrolipoyllysine + CO2 (R03425, EC 1.4.4.2). Catalysed by glycine cleavage system P protein (glycine dehydrogenase) subunit 1: BI364_03285; glycine cleavage system P protein (glycine dehydrogenase) subunit 2: BI364_03295.
2. [Protein]-S8-aminomethyldihydrolipoyllysine + Tetrahydrofolate <=> Dihydrolipoylprotein + 5,10-Methylenetetrahydrofolate + Ammonia (R04125, EC 2.1.2.10). Catalysed by glycine cleavage system T protein (aminomethyltransferase): gcvT (BI364_03275).
3. Dihydrolipoylprotein => Lipoylprotein. Dihydrolipoylprotein + NAD+ <=> Lipoylprotein + NADH + H+ (R03815, EC 1.8.1.4). Catalysed by dihydrolipoyl dehydrogenase: BI364_00215, BI364_03900, BI364_12150.
4. From the substrate of step 2: Glycine + Tetrahydrofolate => Ammonia + 5,10-Methylenetetrahydrofolate. Glycine + Tetrahydrofolate + NAD+ <=> 5,10-Methylenetetrahydrofolate + Ammonia + CO2 + NADH + H+ (R01221, EC 1.4.1.27). Catalysed by glycine cleavage system P protein (glycine dehydrogenase) subunit 1: BI364_03285; glycine cleavage system P protein (glycine dehydrogenase) subunit 2: BI364_03295; dihydrolipoyl dehydrogenase: BI364_00215, BI364_03900, BI364_12150; glycine cleavage system T protein (aminomethyltransferase): gcvT; glycine cleavage system H protein: BI364_03280, BI364_08710, BI364_13775, BI364_13785.

## Reductive pentose phosphate cycle (Calvin cycle) (module M00165, partly present)
1. CO2 + D-Ribulose 1,5-bisphosphate => 3-Phospho-D-glycerate. D-Ribulose 1,5-bisphosphate + CO2 + H2O <=> 2 3-Phospho-D-glycerate (R00024, EC 4.1.1.39). Catalysed by ribulose-bisphosphate carboxylase large chain: BI364_01505, BI364_04955; ribulose-bisphosphate carboxylase small chain: BI364_01510.
2. 3-Phospho-D-glycerate <=> 3-Phospho-D-glyceroyl phosphate. Reaction R01512. No gene is listed for this step.
3. 3-Phospho-D-glyceroyl phosphate <=> D-Glyceraldehyde 3-phosphate. D-Glyceraldehyde 3-phosphate + Orthophosphate + NAD+ <=> 3-Phospho-D-glyceroyl phosphate + NADH + H+ (R01061, EC 1.2.1.12). Catalysed by glyceraldehyde 3-phosphate dehydrogenase (phosphorylating): BI364_01460.
4. D-Glyceraldehyde 3-phosphate <=> Glycerone phosphate (R01015, EC 5.3.1.1). Catalysed by triosephosphate isomerase (TIM): BI364_05745.
5. D-Glyceraldehyde 3-phosphate + Glycerone phosphate <=> D-Fructose 1,6-bisphosphate. D-Fructose 1,6-bisphosphate <=> Glycerone phosphate + D-Glyceraldehyde 3-phosphate (R01068, EC 4.1.2.13). Catalysed by fructose-bisphosphate aldolase, class II: BI364_01475, BI364_07660.
6. D-Fructose 1,6-bisphosphate => D-Fructose 6-phosphate. D-Fructose 1,6-bisphosphate + H2O <=> D-Fructose 6-phosphate + Orthophosphate (R00762, EC 3.1.3.11). Catalysed by fructose-1,6-bisphosphatase I: BI364_16550.
7. D-Fructose 6-phosphate + D-Glyceraldehyde 3-phosphate <=> D-Erythrose 4-phosphate + D-Xylulose 5-phosphate. Reaction R01067 (BI364_01455, BI364_08990), as in step 1 of module M00007.
8. D-Erythrose 4-phosphate + Glycerone phosphate => Sedoheptulose 1,7-bisphosphate. Sedoheptulose 1,7-bisphosphate <=> Glycerone phosphate + D-Erythrose 4-phosphate (R01829, EC 4.1.2.13). Catalysed by fructose-bisphosphate aldolase, class II: BI364_01475, BI364_07660.
9. From the product of step 7: D-Erythrose 4-phosphate + D-Fructose 6-phosphate <=> Sedoheptulose 7-phosphate + D-Glyceraldehyde 3-phosphate. Reaction R08575 (BI364_09005, BI364_13315), as in step 2 of module M00007.
10. From the product of step 8: Sedoheptulose 1,7-bisphosphate => Sedoheptulose 7-phosphate. Reaction R01845. No gene is listed for this step.
11. Sedoheptulose 7-phosphate + D-Glyceraldehyde 3-phosphate <=> D-Ribose 5-phosphate + D-Xylulose 5-phosphate. Reaction R01641 (BI364_01455, BI364_08990), as in step 3 of module M00007.
12. D-Ribose 5-phosphate <=> D-Ribulose 5-phosphate. Reaction R01056 (BI364_01725), as in step 5 of module M00007.
13. From the product of step 11: D-Xylulose 5-phosphate <=> D-Ribulose 5-phosphate. Reaction R01529 (BI364_01630), as in step 4 of module M00007.
14. D-Ribulose 5-phosphate => D-Ribulose 1,5-bisphosphate. Reaction R01523. No gene is listed for this step.

## Pentose phosphate pathway (Pentose phosphate cycle) (module M00004, partly present)
1. beta-D-Glucose 6-phosphate => D-Glucono-1,5-lactone 6-phosphate. beta-D-Glucose 6-phosphate + NADP+ <=> D-Glucono-1,5-lactone 6-phosphate + NADPH + H+ (R02736, EC 1.1.1.363, 1.1.1.49). Catalysed by glucose-6-phosphate 1-dehydrogenase: BI364_04530, BI364_09015, BI364_10310. Alternatively: beta-D-Glucose 6-phosphate + NAD+ <=> D-Glucono-1,5-lactone 6-phosphate + NADH + H+ (R10907, EC 1.1.1.363). Catalysed by glucose-6-phosphate 1-dehydrogenase: BI364_04530, BI364_09015, BI364_10310.
2. D-Glucono-1,5-lactone 6-phosphate => 6-Phospho-D-gluconate. Reaction R02035. No gene is listed for this step.
3. 6-Phospho-D-gluconate => D-Ribulose 5-phosphate. 6-Phospho-D-gluconate + NADP+ <=> D-Ribulose 5-phosphate + CO2 + NADPH + H+ (R01528, EC 1.1.1.44). Catalysed by 6-phosphogluconate dehydrogenase: BI364_08000, BI364_09020. Alternatively: 6-Phospho-D-gluconate + NAD+ <=> D-Ribulose 5-phosphate + CO2 + NADH + H+ (R10221, EC 1.1.1.343). Catalysed by 6-phosphogluconate dehydrogenase: BI364_08000, BI364_09020.
4. D-Ribulose 5-phosphate <=> D-Xylulose 5-phosphate. Reaction R01529 (BI364_01630), as in step 4 of module M00007.
5. From the product of step 3: D-Ribulose 5-phosphate <=> D-Ribose 5-phosphate. Reaction R01056 (BI364_01725), as in step 5 of module M00007.
6. D-Ribose 5-phosphate + D-Xylulose 5-phosphate <=> Sedoheptulose 7-phosphate + D-Glyceraldehyde 3-phosphate. Reaction R01641 (BI364_01455, BI364_08990), as in step 3 of module M00007.
7. Sedoheptulose 7-phosphate + D-Glyceraldehyde 3-phosphate <=> D-Erythrose 4-phosphate + D-Fructose 6-phosphate. Reaction R08575 (BI364_09005, BI364_13315), as in step 2 of module M00007.
8. D-Erythrose 4-phosphate + D-Xylulose 5-phosphate <=> D-Fructose 6-phosphate + D-Glyceraldehyde 3-phosphate. Reaction R01067 (BI364_01455, BI364_08990), as in step 1 of module M00007.
9. D-Fructose 6-phosphate <=> alpha-D-Glucose 6-phosphate. alpha-D-Glucose 6-phosphate <=> D-Fructose 6-phosphate (R13199, EC 5.3.1.9). Catalysed by glucose-6-phosphate isomerase: BI364_04535, BI364_09000.
10. alpha-D-Glucose 6-phosphate <=> beta-D-Glucose 6-phosphate (R02739, EC 5.3.1.9). Catalysed by glucose-6-phosphate isomerase: BI364_04535, BI364_09000.

## Glycolysis (Embden-Meyerhof pathway), glucose => pyruvate (module M00001, partly present)
1. alpha-D-Glucose => alpha-D-Glucose 6-phosphate. ATP + alpha-D-Glucose <=> ADP + alpha-D-Glucose 6-phosphate (R01786, EC 2.7.1.2). Catalysed by glucokinase: BI364_13325.
2. alpha-D-Glucose 6-phosphate <=> D-Fructose 6-phosphate. Reaction R13199 (BI364_04535, BI364_09000), as in step 9 of module M00004.
3. D-Fructose 6-phosphate => D-Fructose 1,6-bisphosphate. ATP + D-Fructose 6-phosphate <=> ADP + D-Fructose 1,6-bisphosphate (R00756, EC 2.7.1.11). Catalysed by 6-phosphofructokinase 2: BI364_06640; ATP-dependent phosphofructokinase / diphosphate-dependent phosphofructokinase: BI364_16545.
4. D-Fructose 1,6-bisphosphate <=> Glycerone phosphate + D-Glyceraldehyde 3-phosphate. Reaction R01068 (BI364_01475, BI364_07660), as in step 5 of module M00165.
5. Glycerone phosphate <=> D-Glyceraldehyde 3-phosphate. Reaction R01015 (BI364_05745), as in step 4 of module M00165.
6. D-Glyceraldehyde 3-phosphate <=> 3-Phospho-D-glyceroyl phosphate. Reaction R01061 (BI364_01460), as in step 3 of module M00165.
7. 3-Phospho-D-glyceroyl phosphate <=> 3-Phospho-D-glycerate. Reaction R01512. No gene is listed for this step.
8. 3-Phospho-D-glycerate <=> 2-Phospho-D-glycerate. Reaction R01518. No gene is listed for this step.
9. 2-Phospho-D-glycerate <=> Phosphoenolpyruvate. 2-Phospho-D-glycerate <=> Phosphoenolpyruvate + H2O (R00658, EC 4.2.1.11). Catalysed by enolase 1/2/3: BI364_09750.
10. Phosphoenolpyruvate => Pyruvate. ATP + Pyruvate <=> ADP + Phosphoenolpyruvate (R00200, EC 2.7.1.40). Catalysed by pyruvate kinase: BI364_01470, BI364_06650.

## Reductive citrate cycle (Arnon-Buchanan cycle) (module M00173, partly present)
1. Acetyl-CoA <=> Pyruvate. Reaction R01196 or R10866. No gene is listed for this step.
2. Pyruvate => Phosphoenolpyruvate. ATP + Pyruvate + H2O <=> AMP + Phosphoenolpyruvate + Orthophosphate (R00199, EC 2.7.9.2). Catalysed by pyruvate, water dikinase: BI364_16770.
3. Phosphoenolpyruvate => Oxaloacetate. Orthophosphate + Oxaloacetate <=> H2O + Phosphoenolpyruvate + CO2 (R00345, EC 4.1.1.31). Catalysed by phosphoenolpyruvate carboxylase: BI364_04520.
Alternative to steps 2-3: Pyruvate => Oxaloacetate. ATP + Pyruvate + HCO3- <=> ADP + Orthophosphate + Oxaloacetate (R00344, EC 6.4.1.1). Catalysed by pyruvate carboxylase subunit A: BI364_08470; pyruvate carboxylase subunit B: BI364_08465.
4. Oxaloacetate <=> (S)-Malate. Reaction R00342 (BI364_06555), as in step 10 of module M00009.
5. (S)-Malate <=> Fumarate. Reaction R01082 (BI364_08740, aspA), as in step 9 of module M00009.
6. Fumarate <=> Succinate. Reaction R02164 (BI364_09340, BI364_09335, BI364_09350, BI364_09345, BI364_08730, BI364_08770, BI364_08765, BI364_08760), as in step 8 of module M00009.
7. Succinate <=> Succinyl-CoA. Reaction R00405 (BI364_14370, BI364_14375), as in step 7 of module M00009.
8. Succinyl-CoA <=> 2-Oxoglutarate. Reaction R01197. No gene is listed for this step.
9. 2-Oxoglutarate <=> Isocitrate. Reaction R00267 (BI364_09165), as in step 3 of module M00009.
10. Isocitrate => cis-Aconitate. Reaction R01900 (BI364_09185), as in step 2 of module M00009.
11. cis-Aconitate => Citrate. Reaction R01325 (BI364_09185), as in step 2 of module M00009.
12. Citrate => (3S)-Citryl-CoA. Reaction R01322. No gene is listed for this step.
13. (3S)-Citryl-CoA => Oxaloacetate + Acetyl-CoA. Reaction R00354. No gene is listed for this step.

## Formaldehyde assimilation, serine pathway (module M00346, partly present)
1. Glycine => L-Serine. 5,10-Methylenetetrahydrofolate + Glycine + H2O <=> Tetrahydrofolate + L-Serine (R00945, EC 2.1.2.1). Catalysed by glycine hydroxymethyltransferase: glyA (BI364_04135).
2. L-Serine => Hydroxypyruvate. L-Serine + Glyoxylate <=> Hydroxypyruvate + Glycine (R00588, EC 2.6.1.45). Catalysed by alanine-glyoxylate transaminase / serine-glyoxylate transaminase / serine-pyruvate transaminase: BI364_10600.
3. Hydroxypyruvate => D-Glycerate. D-Glycerate + NAD+ <=> Hydroxypyruvate + NADH + H+ (R01388, EC 1.1.1.29). Catalysed by glycerate dehydrogenase: BI364_09195.
4. D-Glycerate => 2-Phospho-D-glycerate. D-Glycerate + ATP <=> 2-Phospho-D-glycerate + ADP (R08572, EC 2.7.1.165). Catalysed by glycerate 2-kinase: BI364_05485.
5. 2-Phospho-D-glycerate <=> Phosphoenolpyruvate. Reaction R00658 (BI364_09750), as in step 9 of module M00001.
6. Phosphoenolpyruvate => Oxaloacetate. Reaction R00345 (BI364_04520), as in step 3 of module M00173.
7. Oxaloacetate <=> (S)-Malate. Reaction R00342 (BI364_06555), as in step 10 of module M00009.
8. (S)-Malate => L-Malyl-CoA. Reaction R01256. No gene is listed for this step.
9. L-Malyl-CoA <=> Glyoxylate. Reaction R00473. No gene is listed for this step.
10. Glyoxylate => Glycine. Reaction R00588 (BI364_10600), as in step 2 of module M00346.

## Further reactions
Acetyl-CoA => Malonyl-CoA. ATP + Acetyl-CoA + HCO3- <=> ADP + Orthophosphate + Malonyl-CoA (R00742, EC 6.4.1.2). Catalysed by acetyl-CoA carboxylase, biotin carboxylase subunit: BI364_02535; acetyl-CoA carboxylase carboxyl transferase subunit alpha: BI364_09775; acetyl-CoA carboxylase carboxyl transferase subunit beta: BI364_05440; acetyl-CoA carboxylase biotin carboxyl carrier protein: BI364_02540.
Acetoacetyl-CoA <=> Acetyl-CoA. 2 Acetyl-CoA <=> CoA + Acetoacetyl-CoA (R00238, EC 2.3.1.9). Catalysed by acetyl-CoA C-acetyltransferase: BI364_06195.
D-Ribulose 1,5-bisphosphate => 2-Phosphoglycolate + 3-Phospho-D-glycerate. D-Ribulose 1,5-bisphosphate + Oxygen <=> 3-Phospho-D-glycerate + 2-Phosphoglycolate (R03140, EC 4.1.1.39). Catalysed by ribulose-bisphosphate carboxylase large chain: BI364_01505, BI364_04955; ribulose-bisphosphate carboxylase small chain: BI364_01510.
Glyoxylate + L-Glutamate => 2-Oxoglutarate + Glycine. Glycine + 2-Oxoglutarate <=> Glyoxylate + L-Glutamate (R00372, EC 2.6.1.44). Catalysed by alanine-glyoxylate transaminase / serine-glyoxylate transaminase / serine-pyruvate transaminase: BI364_10600.
Glyoxylate => Glycine. L-Alanine + Glyoxylate <=> Pyruvate + Glycine (R00369, EC 2.6.1.44). Catalysed by alanine-glyoxylate transaminase / serine-glyoxylate transaminase / serine-pyruvate transaminase: BI364_10600.
Coenzyme M 7-mercaptoheptanoylthreonine-phosphate heterodisulfide => Coenzyme B + Coenzyme M. Coenzyme B + Coenzyme M + 2 Oxidized ferredoxin <=> Coenzyme M 7-mercaptoheptanoylthreonine-phosphate heterodisulfide + 2 Reduced ferredoxin + 2 H+ (R11931, EC 1.8.7.3). Catalysed by heterodisulfide reductase subunit A2: BI364_13805; heterodisulfide reductase subunit B2: BI364_13790, BI364_13810; heterodisulfide reductase subunit C2: BI364_13795, BI364_13815.
Coenzyme M 7-mercaptoheptanoylthreonine-phosphate heterodisulfide => Coenzyme B + Coenzyme M. Coenzyme B + Coenzyme M + 2 Coenzyme F420 + 2 Reduced ferredoxin + 2 H+ <=> Coenzyme M 7-mercaptoheptanoylthreonine-phosphate heterodisulfide + 2 Reduced coenzyme F420 + 2 Oxidized ferredoxin (R11928, EC 1.8.98.4). Catalysed by heterodisulfide reductase subunit A2: BI364_13805; heterodisulfide reductase subunit B2: BI364_13790, BI364_13810; heterodisulfide reductase subunit C2: BI364_13795, BI364_13815.
Coenzyme M 7-mercaptoheptanoylthreonine-phosphate heterodisulfide => Coenzyme B + Coenzyme M. Coenzyme B + Coenzyme M + 2 Reduced ferredoxin + 2 H+ <=> Coenzyme M 7-mercaptoheptanoylthreonine-phosphate heterodisulfide + 2 Oxidized ferredoxin + 2 Hydrogen (R11943, EC 1.8.98.5). Catalysed by heterodisulfide reductase subunit A2: BI364_13805; heterodisulfide reductase subunit B2: BI364_13790, BI364_13810; heterodisulfide reductase subunit C2: BI364_13795, BI364_13815.
Coenzyme M 7-mercaptoheptanoylthreonine-phosphate heterodisulfide => Coenzyme B + Coenzyme M. Coenzyme B + Coenzyme M + 2 Reduced ferredoxin + 2 CO2 + 2 H+ <=> Coenzyme M 7-mercaptoheptanoylthreonine-phosphate heterodisulfide + 2 Oxidized ferredoxin + 2 Formate (R11944, EC 1.8.98.6). Catalysed by heterodisulfide reductase subunit A2: BI364_13805; heterodisulfide reductase subunit B2: BI364_13790, BI364_13810; heterodisulfide reductase subunit C2: BI364_13795, BI364_13815.
Acetate => Acetyl-CoA. ATP + Acetate + CoA <=> AMP + Diphosphate + Acetyl-CoA (R00235, EC 6.2.1.1). Catalysed by acetyl-CoA synthetase: BI364_06695.
10-Formyltetrahydrofolate => 5,10-Methenyltetrahydrofolate. 5,10-Methenyltetrahydrofolate + H2O <=> 10-Formyltetrahydrofolate + H+ (R01655, EC 3.5.4.9). Catalysed by methylenetetrahydrofolate dehydrogenase (NADP+) / methenyltetrahydrofolate cyclohydrolase: BI364_05520.
5,10-Methenyltetrahydrofolate => 5,10-Methylenetetrahydrofolate. 5,10-Methylenetetrahydrofolate + NADP+ <=> 5,10-Methenyltetrahydrofolate + NADPH (R01220, EC 1.5.1.5). Catalysed by methylenetetrahydrofolate dehydrogenase (NADP+) / methenyltetrahydrofolate cyclohydrolase: BI364_05520.
5,10-Methylenetetrahydrofolate => 5-Methyltetrahydrofolate. 5-Methyltetrahydrofolate + NAD+ <=> 5,10-Methylenetetrahydrofolate + NADH + H+ (R07168, EC 1.5.1.54). Catalysed by methylenetetrahydrofolate reductase (NADH): BI364_01440.
3-Oxopropanoate => Acetyl-CoA. 3-Oxopropanoate + CoA + NAD+ <=> Acetyl-CoA + CO2 + NADH + H+ (R00705, EC 1.2.1.18, 1.2.1.27). Catalysed by malonate-semialdehyde dehydrogenase (acetylating) / methylmalonate-semialdehyde dehydrogenase: BI364_04865.
3-Oxopropanoate => Acetyl-CoA. 3-Oxopropanoate + CoA + NADP+ <=> Acetyl-CoA + CO2 + NADPH + H+ (R00706, EC 1.2.1.18). Catalysed by malonate-semialdehyde dehydrogenase (acetylating) / methylmalonate-semialdehyde dehydrogenase: BI364_04865.
(S)-Malate <=> Pyruvate + CO2. (S)-Malate + NADP+ <=> Pyruvate + CO2 + NADPH + H+ (R00216, EC 1.1.1.40). Catalysed by malate dehydrogenase (oxaloacetate-decarboxylating)(NADP+): BI364_00245.
3-Phosphonooxypyruvate => O-Phospho-L-serine. O-Phospho-L-serine + 2-Oxoglutarate <=> 3-Phosphonooxypyruvate + L-Glutamate (R04173, EC 2.6.1.52). Catalysed by phosphoserine aminotransferase: BI364_06360.
L-Serine => O-Acetyl-L-serine. L-Serine + Acetyl-CoA <=> O-Acetyl-L-serine + CoA (R00586, EC 2.3.1.30). Catalysed by serine O-acetyltransferase: BI364_09895.
D-Ribose 5-phosphate <=> 5-Phospho-alpha-D-ribose 1-diphosphate. ATP + D-Ribose 5-phosphate <=> AMP + 5-Phospho-alpha-D-ribose 1-diphosphate (R01049, EC 2.7.6.1). Catalysed by ribose-phosphate pyrophosphokinase: BI364_01920.
Pyruvate => Acetyl-CoA. Pyruvate + CoA + NAD+ <=> Acetyl-CoA + CO2 + NADH + H+ (R00209, EC 1.2.1.104). Catalysed by pyruvate dehydrogenase E1 component: BI364_03890; dihydrolipoyl dehydrogenase: BI364_00215, BI364_03900, BI364_12150; pyruvate dehydrogenase E2 component (dihydrolipoyllysine-residue acetyltransferase): BI364_03895.
2-Oxoglutarate => Succinyl-CoA. 2-Oxoglutarate + CoA + NAD+ <=> Succinyl-CoA + CO2 + NADH + H+ (R08549, EC 1.2.1.105). Catalysed by 2-oxoglutarate dehydrogenase E1 component: BI364_00225; dihydrolipoyl dehydrogenase: BI364_00215, BI364_03900, BI364_12150; 2-oxoglutarate dehydrogenase E2 component (dihydrolipoamide succinyltransferase): BI364_00220.
alpha-D-Glucose 6-phosphate <=> beta-D-Fructose 6-phosphate (R02740, EC 5.3.1.9). Catalysed by glucose-6-phosphate isomerase: BI364_04535, BI364_09000.
L-Serine => Ammonia + Pyruvate. L-Serine <=> Pyruvate + Ammonia (R00220, EC 4.3.1.19). Catalysed by threonine dehydratase: eutB (BI364_02930).
Formate => CO2. Formate + NAD+ <=> H+ + CO2 + NADH (R00519, EC 1.17.1.9). Catalysed by formate dehydrogenase major subunit: BI364_00825.
Formaldehyde => Formate. S-Formylglutathione + H2O <=> Formate + Glutathione (R00527, EC 3.1.2.12). Catalysed by S-formylglutathione hydrolase: BI364_03060.
Formaldehyde => Formate. S-(Hydroxymethyl)glutathione + NAD+ <=> S-Formylglutathione + NADH + H+ (R06983, EC 1.1.1.284). Catalysed by S-(hydroxymethyl)glutathione dehydrogenase / alcohol dehydrogenase: BI364_03065.
Formamide => Formate + Ammonia. Formamide + H2O <=> Formate + Ammonia (R00524, EC 3.5.1.49). Catalysed by formamidase: BI364_04560.
Links beta-D-Glucose and D-Glucono-1,5-lactone. beta-D-Glucose + NAD+ <=> D-Glucono-1,5-lactone + NADH + H+ (R01520, EC 1.1.1.47). Catalysed by glucose 1-dehydrogenase: BI364_10445.
Links beta-D-Glucose and D-Glucono-1,5-lactone. beta-D-Glucose + NADP+ <=> D-Glucono-1,5-lactone + NADPH + H+ (R01521, EC 1.1.1.47). Catalysed by glucose 1-dehydrogenase: BI364_10445.

## Modules complete in this genome
Citrate cycle, first carbon oxidation, oxaloacetate => 2-oxoglutarate (M00010)
Citrate cycle, second carbon oxidation, 2-oxoglutarate => oxaloacetate (M00011)
PRPP biosynthesis, ribose-5P => PRPP (M00005)
Pentose phosphate pathway, non-oxidative phase, fructose-6P => ribose-5P (M00007)
Citrate cycle (TCA cycle, Krebs cycle) (M00009)
Glycine cleavage system (M00621)
CAM (Crassulacean acid metabolism), dark (M00168)
Pyruvate oxidation, pyruvate => acetyl-CoA (M00307)
